AGORA2 Escherichia coli DEC12B: Urea cycle
Organism: Escherichia coli DEC12B
9 reactions and 19 genes.

reaction | equation | compartment | EC | gene rule | PMID
N-acetylglutamate synthase | Acetyl-CoA + L-glutamate => N-acetyl-L-glutamate(2-) + Coenzyme A + proton | cytosol | 2.3.1.1 | 868192.3.3865_1.peg | -
Acetylornithine deacetylase, reversible | N(2)-acetyl-L-ornithine + Water <=> Acetate + Ornithine | cytosol | 3.5.1.14, 3.5.1.16 | 868192.3.1815_14.peg or 868192.3.2344_10.peg or 868192.3.3666_14.peg or 868192.3.4487_8.peg | -
Glycine Amidinotransferase, Cytosolic | L-arginine + Glycine <=> guanidinoacetic acid + Ornithine | cytosol | 2.1.4.1 | BD23_RS20080 or BD23_RS24660 or BD23_RS02400 or BD23_RS10680 | -
ornithine carbamoyltransferase | Carbamoyl phosphate + Ornithine <=> L-citrulline + proton + hydrogenphosphate | cytosol | 2.1.3.3 | 868192.3.5623_21.peg | -
Ornithine Decarboxylase | proton + Ornithine => Carbon dioxide + Putrescine | cytosol | 4.1.1.17 | (WP_000839766.1 or BD23_RS21240 or WP_001342032.1 or BD23_RS07630) or (BD23_RS08295 or WP_001120699.1) | -
Spermidine Synthase | S-Adenosylmethioninamine + Putrescine => 5-Methylthioadenosine + proton + Spermidine | cytosol | 2.5.1.16 | BD23_RS24155 | -
N-acetyl-g-glutamyl-phosphate reductase | 2-acetamido-5-oxopentanoate + Nicotinamide adenine dinucleotide phosphate + hydrogenphosphate <=> N-acetyl-L-gamma-glutamyl phosphate(3-) + proton + Nicotinamide adenine dinucleotide phosphate - reduced | cytosol | 1.2.1.38 | 868192.3.5157.peg | -
L-Glutamate 5-Semialdehyde Dehydratase (Spontaneous) | L-Glutamate 5-semialdehyde => 1-Pyrroline-5-carboxylate + Water + proton | cytosol | - | - | -
L-Glutamine:Pyruvate Aminotransferase | L-glutamine + Pyruvate => 2-oxoglutaramate + L-alanine | cytosol | 2.6.1.15 | WP_000069245.1 | -

Genes: 868192.3.3865_1.peg, 868192.3.1815_14.peg, 868192.3.2344_10.peg, 868192.3.3666_14.peg, 868192.3.4487_8.peg, 868192.3.5157.peg, BD23_RS20080, BD23_RS24660, BD23_RS02400, BD23_RS10680, 868192.3.5623_21.peg, WP_000839766.1, BD23_RS21240, WP_001342032.1, BD23_RS07630, BD23_RS08295, WP_001120699.1, BD23_RS24155, WP_000069245.1